nitrate reduction IV (dissimilatory) in an organism or community that the file does not name
Subsystem of 378_genome (pavan-kumar-s/community_modelling), a genome-scale metabolic model of an organism or community that the file does not name. It holds 3 reactions and 2 genes.

1. ammonia:ferricytochrome-c oxidoreductase, EC 1.7.2.2
   8 H+ + Nitrite + 6 Cytochrome c2+ → 2 H2O + NH3 + 6 Cytochrome c3+  (cytosol)
   Genes: NODE_1_1743905_1742490 and NODE_1_417338_416067

2. Nitrite Reductase, EC 1.7.2.2
   2 H+ [cytosol] + Nitrite [cytosol] + 3 methymenaquinol 7 [extracellular space] → 2 H2O [cytosol] + NH3 [cytosol] + 3 methylmenaquinone 7 [extracellular space]
   Genes: NODE_1_1743905_1742490 and NODE_1_417338_416067

3. Nitrite Reductase, EC 1.7.2.2
   2 H+ [cytosol] + Nitrite [cytosol] + 3 mql7 [extracellular space] → 2 H2O [cytosol] + NH3 [cytosol] + 3 Menaquinone 7 [extracellular space]
   Genes: NODE_1_1743905_1742490 and NODE_1_417338_416067